Squalene and cholesterol synthesis in Staphylococcus aureus HI013
Subsystem of AGORA2 Staphylococcus aureus HI013, a genome-scale metabolic model of Staphylococcus aureus HI013, version 2.01. It holds 5 reactions and 6 genes.

1. Hydroxymethylglutaryl CoA synthase (HMGCOAS), EC 2.3.3.10
   CoA + H+ + Hydroxymethylglutaryl-CoA <-> Acetoacetyl-CoA + Acetyl-CoA + H2O  (cytosol)
   Genes: SWA_RS18350 or SWA_RS06155

2. Mevalonate Kinase (ATP) Cytosol (MEVK1c)
   ATP + (R)-mevalonate -> (R)-5-phosphonatomevalonate(3-) + ADP + H+  (cytosol)
   Genes: SWA_RS09815

3. Phosphomevalonate Kinase, Cytosol (PMEVKc)
   (R)-5-phosphonatomevalonate(3-) + ATP -> (R)-5-Diphosphomevalonate + ADP  (cytosol)
   Genes: SWA_RS09825

4. Diphosphomevalonate Decarboxylase, Cytosol (DPMVDc)
   (R)-5-Diphosphomevalonate + ATP -> ADP + CO2 + Isopentenyl diphosphate + phosphate  (cytosol)
   Genes: SWA_RS09820

5. Isopentenyl-Diphosphate D-Isomerase (IPDDI), EC 5.3.3.2
   Isopentenyl diphosphate <-> Dimethylallyl diphosphate  (cytosol)
   Genes: SWA_RS05160